Tryptophan metabolism in Staphylococcus xylosus NJ
Subsystem of AGORA2 Staphylococcus xylosus NJ, a genome-scale metabolic model of Staphylococcus xylosus NJ, version 2.01. It holds 10 reactions and 16 genes.

1. Acetyl Coenzyme A C-Acetyltransferase (ACACT1r), EC 2.3.1.9
   2 Acetyl-CoA <-> Acetoacetyl-CoA + CoA  (cytosol)
   Genes: ((g.31520.CDS.1553 or g.31520.CDS.1029 or g.31520.CDS.1105)) or ((g.31520.CDS.1029 or g.31520.CDS.1553))

2. anthranilate synthase (ANS), EC 4.1.3.27
   chorismate + L-glutamine -> anthranilate + L-glutamate + H+ + Pyruvate  (cytosol)
   Genes: 1262650.3.2438_1.peg or 1262650.3.2439_2.peg

3. anthranilate phosphoribosyltransferase (ANPRT), EC 2.4.2.18
   anthranilate + 5-Phospho-alpha-D-ribose 1-diphosphate -> Diphosphate + N-(5-Phospho-D-ribosyl)anthranilate  (cytosol)
   Genes: 1262650.3.2440_5.peg

4. phosphoribosylanthranilate isomerase (PRAI), EC 5.3.1.24
   N-(5-Phospho-D-ribosyl)anthranilate <-> 1-(2-Carboxyphenylamino)-1-deoxy-D-ribulose 5-phosphate  (cytosol)
   Genes: 1262650.3.2442_6.peg

5. indole-3-glycerol-phosphate synthase (IGPS), EC 4.1.1.48
   1-(2-Carboxyphenylamino)-1-deoxy-D-ribulose 5-phosphate + H+ -> C-(3-Indolyl)-glycerol 3-phosphate + CO2 + H2O  (cytosol)
   Genes: 1262650.3.2441_9.peg

6. tryptophan synthase (indoleglycerol phosphate) (TRPS1), EC 4.2.1.20
   C-(3-Indolyl)-glycerol 3-phosphate + L-serine -> Glyceraldehyde 3-phosphate + H2O + L-tryptophan  (cytosol)
   Genes: 1262650.3.2443_11.peg or 1262650.3.2444_10.peg

7. tryptophan transaminase (TRPTA), EC 2.6.1.27
   2-Oxoglutarate + L-tryptophan <-> L-glutamate + Indolepyruvate  (cytosol)
   Genes: 1262650.3.peg.546 or 1262650.3.peg.1168

8. tryptophan synthase (indoleglycerol phosphate) (TRPS3), EC 4.1.2.8, 4.2.1.20
   C-(3-Indolyl)-glycerol 3-phosphate -> Glyceraldehyde 3-phosphate + Indole  (cytosol)
   Genes: 1262650.3.peg.2443 or 1262650.3.peg.2444

9. tryptophan synthase (indole) (TRPS2), EC 4.2.1.122, 4.2.1.20
   Indole + L-serine -> H2O + L-tryptophan  (cytosol)
   Genes: 1262650.3.peg.2443 or 1262650.3.peg.2444

10. anthranilate synthase 2 (ANS2), EC 4.1.3.27
   chorismate + Ammonium -> anthranilate + H2O + H+ + Pyruvate  (cytosol)
   Genes: 1262650.3.peg.2438 or 1262650.3.peg.2439

Genes: g.31520.CDS.1553, g.31520.CDS.1029, g.31520.CDS.1105, 1262650.3.2440_5.peg, 1262650.3.2438_1.peg, 1262650.3.2439_2.peg, 1262650.3.peg.2438, 1262650.3.peg.2439, 1262650.3.2441_9.peg, 1262650.3.2442_6.peg, 1262650.3.2443_11.peg, 1262650.3.2444_10.peg, 1262650.3.peg.2443, 1262650.3.peg.2444, 1262650.3.peg.546, 1262650.3.peg.1168